One subsystem of Andres (Talon-Jost/SynCom), a genome-scale metabolic model of an organism or community that the file does not name: 19 reactions and 1 gene.

1. Succinyl-CoA:acetyl-CoA C-acyltransferase, EC 2.3.1.16
   CoA + 3-Oxoadipyl-CoA → Acetyl-CoA + Succinyl-CoA  (cytosol)
   Genes: gnl_DSMZ_unitig_0_quiver_consensus_3199167_3200423

2. acetyl-CoA:propanoyl-CoA 2-C-acetyltransferase, EC 2.3.1.16
   Acetyl-CoA + Propionyl-CoA ⇌ CoA + 2-Methylacetoacetyl-CoA  (cytosol)
   Genes: gnl_DSMZ_unitig_0_quiver_consensus_3199167_3200423

3. butanoyl-CoA:acetyl-CoA C-butanoyltransferase, EC 2.3.1.16
   Acetyl-CoA + Butyryl-CoA ⇌ CoA + 3-Oxohexanoyl-CoA  (cytosol)
   Genes: gnl_DSMZ_unitig_0_quiver_consensus_3199167_3200423

4. Octanoyl-CoA:acetyl-CoA C-acyltransferase, EC 2.3.1.16
   Acetyl-CoA + Octanoyl-CoA ⇌ CoA + 3-Oxodecanoyl-CoA  (cytosol)
   Genes: gnl_DSMZ_unitig_0_quiver_consensus_3199167_3200423

5. myristoyl-CoA:acetylCoA C-myristoyltransferase, EC 2.3.1.16
   Acetyl-CoA + Myristoyl-CoA ⇌ CoA + 3-Oxopalmitoyl-CoA  (cytosol)
   Genes: gnl_DSMZ_unitig_0_quiver_consensus_3199167_3200423

6. Decanoyl-CoA:acetyl-CoA C-acyltransferase, EC 2.3.1.16
   Acetyl-CoA + Decanoyl-CoA ⇌ CoA + 3-Oxododecanoyl-CoA  (cytosol)
   Genes: gnl_DSMZ_unitig_0_quiver_consensus_3199167_3200423

7. Hexanoyl-CoA:acetyl-CoA C-acyltransferase, EC 2.3.1.16
   Acetyl-CoA + Hexanoyl-CoA ⇌ CoA + 3-Oxooctanoyl-CoA  (cytosol)
   Genes: gnl_DSMZ_unitig_0_quiver_consensus_3199167_3200423

8. rxn03796, EC 2.3.1.16
   CoA + Benzoyl acetyl-CoA ⇌ H+ + Acetyl-CoA + Benzoyl-CoA  (cytosol)
   Genes: gnl_DSMZ_unitig_0_quiver_consensus_3199167_3200423

9. Acyl-CoA:acetyl-CoA C-acyltransferase, EC 2.3.1.16
   Acetyl-CoA + Acyl-CoA ⇌ CoA + 3-Oxoacyl-CoA  (cytosol)
   Genes: gnl_DSMZ_unitig_0_quiver_consensus_3199167_3200423

10. Lauroyl-CoA:acetyl-CoA C-acyltransferase, EC 2.3.1.16
   Acetyl-CoA + Lauroyl-CoA ⇌ CoA + 3-Oxotetradecanoyl-CoA  (cytosol)
   Genes: gnl_DSMZ_unitig_0_quiver_consensus_3199167_3200423

11. rxn07681, EC 2.3.1.16
   Acetyl-CoA + OPC6-CoA ⇌ CoA + 3-Oxo-OPC8-CoA  (cytosol)
   Genes: gnl_DSMZ_unitig_0_quiver_consensus_3199167_3200423

12. rxn07685, EC 2.3.1.16
   Acetyl-CoA + OPC4-CoA ⇌ CoA + 3-Oxo-OPC6-CoA  (cytosol)
   Genes: gnl_DSMZ_unitig_0_quiver_consensus_3199167_3200423

13. rxn07689, EC 2.3.1.16
   Acetyl-CoA + (+)-7-Isojasmonic acid CoA ⇌ CoA + 3-Oxo-OPC4-CoA  (cytosol)
   Genes: gnl_DSMZ_unitig_0_quiver_consensus_3199167_3200423

14. rxn07727, EC 2.3.1.16
   Acetyl-CoA + (4Z,7Z,10Z,13Z,16Z,19Z)-Docosahexaenoyl-CoA ⇌ CoA + (6Z,9Z,12Z,15Z,18Z,21Z)-3-Oxotetracosahexa-6,9,12,15,18,21-enoyl-CoA  (cytosol)
   Genes: gnl_DSMZ_unitig_0_quiver_consensus_3199167_3200423

15. rxn07743, EC 2.3.1.16
   Acetyl-CoA + (4Z,7Z,10Z,13Z,16Z)-Docosapentaenoyl-CoA ⇌ CoA + (6Z,9Z,12Z,15Z,18Z)-3-Oxotetracosapenta-6,9,12,15,18-enoyl-CoA  (cytosol)
   Genes: gnl_DSMZ_unitig_0_quiver_consensus_3199167_3200423

16. 7-methyl-3-oxo-6-octenoyl-CoA:acetyl-CoA C-acyltransferase, EC 2.3.1.16
   CoA + 7-Methyl-3-oxo-6-octenoyl-CoA ⇌ Acetyl-CoA + 5-Methylhex-4-enoyl-CoA  (cytosol)
   Genes: gnl_DSMZ_unitig_0_quiver_consensus_3199167_3200423

17. 3-methylcrotonyl-CoA:acetyl-CoA C-acyltransferase, EC 2.3.1.16
   CoA + 5-Methyl-3-oxo-4-hexenoyl-CoA ⇌ H+ + Acetyl-CoA + Dimethylacryloyl-CoA  (cytosol)
   Genes: gnl_DSMZ_unitig_0_quiver_consensus_3199167_3200423

18. acetyl-CoA C-acyltransferase, putative / 3-ketoacyl-CoA thiolase, putative, EC 2.3.1.16
   CoA + 3alpha,7alpha-Dihydroxy-5beta-24-oxocholestanoyl-CoA → Propionyl-CoA + Chenodeoxyglycocholoyl-CoA  (cytosol)
   Genes: gnl_DSMZ_unitig_0_quiver_consensus_3199167_3200423

19. 3-ketoacyl-CoA thiolase, EC 2.3.1.16
   CoA + 3-Oxostearoyl-CoA → H+ + Acetyl-CoA + Palmitoyl-CoA  (cytosol)
   Genes: gnl_DSMZ_unitig_0_quiver_consensus_3199167_3200423

Subsystem: ethylbenzene degradation (anaerobic)